One subsystem of SRR9205747.asm1 (Gibbons-Lab/2021_microbiome_course_data), a genome-scale metabolic model of an organism or community that the file does not name: 83 reactions and 5 genes.
The model file names no subsystems; reactions are grouped by the subsystem or pathway that their identifiers have in BiGG, VMH, KEGG or MetaCyc, so a group may be only a fragment of its pathway.

1. 3AMP transport via diffusion (extracellular to periplasm)
   3 AMP [extracellular space] <-> 3 AMP [periplasm]

2. 3CMP transport via diffusion (extracellular to periplasm)
   3 CMP [extracellular space] <-> 3 CMP [periplasm]

3. LalaDgluMdap (tripeptide) transport via diffusion (extracellular to periplasm)
   L-alanine-D-glutamate-meso-2,6-diaminoheptanedioate [extracellular space] <-> L-alanine-D-glutamate-meso-2,6-diaminoheptanedioate [periplasm]

4. N-Acetyl-D-glucosamine transport via diffusion (extracellular to periplasm)
   N-Acetyl-D-glucosamine [extracellular space] <-> N-Acetyl-D-glucosamine [periplasm]

5. Adenine transport via diffusion (extracellular to periplasm)
   Adenine [extracellular space] <-> Adenine [periplasm]

6. AEP transport via diffusion extracellular to periplasm
   2-Aminoethylphosphonate [extracellular space] <-> 2-Aminoethylphosphonate [periplasm]

7. L-alanine transport via diffusion (extracellular to periplasm)
   L-Alanine [extracellular space] <-> L-Alanine [periplasm]

8. L-arginine transport via diffusion (extracellular to periplasm)
   L-Arginine [extracellular space] <-> L-Arginine [periplasm]

9. L-asparagine transport via diffusion (extracellular to periplasm)
   L-Asparagine [extracellular space] <-> L-Asparagine [periplasm]

10. Butyrate transport via diffusion (extracellular to periplasm)
   Butyrate (n-C4:0) [extracellular space] <-> Butyrate (n-C4:0) [periplasm]

11. Cadmium (Cd+2) transport via diffusion (extracellular to periplasm)
   Cadmium [extracellular space] <-> Cadmium [periplasm]

12. Choline transport via diffusion (extracellular to periplasm)
   Choline [extracellular space] <-> Choline [periplasm]

13. Cellobiose transport transport via diffusion extracellular to periplasm
   Cellobiose [extracellular space] <-> Cellobiose [periplasm]

14. Chloride (Cl-1) transport via diffusion (extracellular to periplasm)
   Chloride [extracellular space] <-> Chloride [periplasm]

15. Chloramphenicol transport via diffusion (extracellular to periplasm)
   Chloramphenicol [extracellular space] <-> Chloramphenicol [periplasm]

16. CO2 transport via diffusion (extracellular to periplasm)
   CO2 [extracellular space] <-> CO2 [periplasm]
   Genes: none (spontaneous)

17. L-carnitine transport via diffusion (extracellular to periplasm)
   L-Carnitine [extracellular space] <-> L-Carnitine [periplasm]

18. Cyanide transport via diffusion (extracellular to periplasm)
   Hydrogen cyanide [extracellular space] <-> Hydrogen cyanide [periplasm]

19. DAMP transport via diffusion (extracellular to periplasm)
   DAMP [extracellular space] <-> DAMP [periplasm]

20. 1,5-Diaminopentane transport via diffusion (extracellular to periplasm)
   1,5-Diaminopentane [extracellular space] <-> 1,5-Diaminopentane [periplasm]

21. Decanoate transport via diffusion (extracellular to periplasm)
   Decanoate (n-C10:0) [extracellular space] <-> Decanoate (n-C10:0) [periplasm]

22. DCMP transport via diffusion (extracellular to periplasm)
   DCMP [extracellular space] <-> DCMP [periplasm]

23. DGMP transport via diffusion (extracellular to periplasm)
   DGMP [extracellular space] <-> DGMP [periplasm]

24. DIMP transport via diffusion (extracellular to periplasm)
   DIMP C10H12N4O7P [extracellular space] <-> DIMP C10H12N4O7P [periplasm]

25. Doxorubicin transport via diffusion (extracellular to periplasm)
   Doxorubicin [extracellular space] <-> Doxorubicin [periplasm]

26. Deoxyribose transport via diffusion extracellular to periplasm
   Deoxyribose [extracellular space] <-> Deoxyribose [periplasm]

27. DTMP transport via diffusion (extracellular to periplasm)
   DTMP [extracellular space] <-> DTMP [periplasm]

28. DUMP transport via diffusion (extracellular to periplasm)
   DUMP [extracellular space] <-> DUMP [periplasm]

29. D-lactate transport via diffusion (extracellular to periplasm)
   D-Lactate [extracellular space] <-> D-Lactate [periplasm]

30. Iron (II) transport via diffusion (extracellular to periplasm)
   Fe2+ [extracellular space] <-> Fe2+ [periplasm]
   Genes: k141_93_147

31. D-fructose transport via diffusion (extracellular to periplasm)
   D-Fructose [extracellular space] <-> D-Fructose [periplasm]

32. L-fucose transport via diffusion (extracellular to periplasm)
   L-Fucose [extracellular space] <-> L-Fucose [periplasm]

33. Fusidic acid transport via diffusion (extracellular to periplasm)
   Fusidic acid [extracellular space] <-> Fusidic acid [periplasm]

34. Beta D-galactose transport via diffusion (extracellular to periplasm)
   Beta D-Galactose [extracellular space] <-> Beta D-Galactose [periplasm]

35. D-galactarte transport via diffusion (extracellular to periplasm)
   D-Galactarate [extracellular space] <-> D-Galactarate [periplasm]

36. L-glutamine transport via diffusion (extracellular to periplasm)
   L-Glutamine [extracellular space] <-> L-Glutamine [periplasm]

37. L-glutamate transport via diffusion (extracellular to periplasm)
   L-Glutamate [extracellular space] <-> L-Glutamate [periplasm]

38. Glycine betaine transport via diffusion (extracellular to periplasm)
   Glycine betaine [extracellular space] <-> Glycine betaine [periplasm]

39. Glycolate transport via diffusion (extracellular to periplasm)
   Glycolate [extracellular space] <-> Glycolate [periplasm]

40. Hydrogen peroxide transport via diffusion (external)
   Hydrogen peroxide [extracellular space] <-> Hydrogen peroxide [periplasm]
   Genes: none (spontaneous)

41. H2O transport via diffusion (extracellular to periplasm)
   H2O [extracellular space] <-> H2O [periplasm]
   Genes: none (spontaneous)

42. H2s transport via diffusion (extracellular to periplasm)
   Hydrogen sulfide [extracellular space] <-> Hydrogen sulfide [periplasm]

43. Hydrogen transport via diffusion (extracellular to periplasm)
   Hydrogen [extracellular space] <-> Hydrogen [periplasm]
   Genes: k141_73_33 and k141_73_35

44. L-histidine transport via diffusion (extracellular to periplasm)
   L-Histidine [extracellular space] <-> L-Histidine [periplasm]

45. Hexanoate transport via diffusion (extracellular to periplasm)
   Hexanoate (n-C6:0) [extracellular space] <-> Hexanoate (n-C6:0) [periplasm]

46. L-isoleucine transport via diffusion (extracellular to periplasm)
   L-Isoleucine [extracellular space] <-> L-Isoleucine [periplasm]

47. Indole transport via diffusion (extracellular to periplasm)
   Indole [extracellular space] <-> Indole [periplasm]

48. L-alanyl-D-glutamate transport via diffusion (extracellular to periplasm)
   L-alanine-D-glutamate [extracellular space] <-> L-alanine-D-glutamate [periplasm]

49. L-alanyl-L-glutamate transport via diffusion (extracellular to periplasm)
   L-alanine-L-glutamate [extracellular space] <-> L-alanine-L-glutamate [periplasm]

50. L-Lyxose transport via diffusion (extracellular to periplasm)
   L-Lyxose [extracellular space] <-> L-Lyxose [periplasm]

51. L-lactate transport via diffusion (extracellular to periplasm)
   L-Lactate [extracellular space] <-> L-Lactate [periplasm]

52. D-mannose transport via diffusion (extracellular to periplasm)
   D-Mannose [extracellular space] <-> D-Mannose [periplasm]

53. Methanol transport via diffusion (extracellular to periplasm)
   Methanol [extracellular space] <-> Methanol [periplasm]
   Genes: none (spontaneous)

54. L-methionine transport via diffusion (extracellular to periplasm)
   L-Methionine [extracellular space] <-> L-Methionine [periplasm]

55. Magnesium (Mg+2) transport via diffusion (extracellular to periplasm)
   Magnesium [extracellular space] <-> Magnesium [periplasm]
   Genes: k141_86_20

56. Ammonia transport via diffusion (extracellular to periplasm)
   Ammonium [extracellular space] <-> Ammonium [periplasm]
   Genes: none (spontaneous)

57. Nitrite transport via diffusion (extracellular to periplasm)
   Nitrite [extracellular space] <-> Nitrite [periplasm]

58. Nitrate transport via diffusion (extracellular to periplasm)
   Nitrate [extracellular space] <-> Nitrate [periplasm]

59. Oxygen transport via diffusion (extracellular to periplasm)
   O2 [extracellular space] <-> O2 [periplasm]
   Genes: none (spontaneous)

60. Octanoate transport via diffusion (extracellular to periplasm)
   Octanoate (n-C8:0) [extracellular space] <-> Octanoate (n-C8:0) [periplasm]

61. Phenethylacetaldehyde transport via diffusion (extracellular to periplasm)
   Phenylacetaldehyde [extracellular space] <-> Phenylacetaldehyde [periplasm]

62. Phenethylamine transport via diffusion (extracellular to periplasm)
   Phenethylamine [extracellular space] <-> Phenethylamine [periplasm]

63. L-Prolinylglycine transport via diffusion (extracellular to periplasm)
   L-Prolinylglycine [extracellular space] <-> L-Prolinylglycine [periplasm]

64. L-proline transport via diffusion (extracellular to periplasm)
   L-Proline [extracellular space] <-> L-Proline [periplasm]

65. Ribose transport via diffusion (extracellular to periplasm)
   D-Ribose [extracellular space] <-> D-Ribose [periplasm]

66. L-rhamnose transport via diffusion (extracellular to periplasm)
   L-Rhamnose [extracellular space] <-> L-Rhamnose [periplasm]

67. Selenate transport via diffusion (extracellular to periplasm)
   Selenate [extracellular space] <-> Selenate [periplasm]

68. L-serine transport via diffusion (extracellular to periplasm)
   L-Serine [extracellular space] <-> L-Serine [periplasm]

69. Selenite transport via diffusion (extracellular to periplasm)
   Selenite [extracellular space] <-> Selenite [periplasm]

70. Sulfite transport via diffusion (extracellular to periplasm)
   Sulfite [extracellular space] <-> Sulfite [periplasm]

71. Sulfate transport via diffusion (extracellular to periplasm)
   Sulfate [extracellular space] <-> Sulfate [periplasm]
   Genes: k141_89_165

72. Sucrose transport transport via diffusion (extracellular to periplasm)
   Sucrose [extracellular space] <-> Sucrose [periplasm]

73. Thiocyanate transport via diffusion (extracellular to periplasm)
   Thiocyanate [extracellular space] <-> Thiocyanate [periplasm]

74. Tetrathionate transport via diffusion extracellular to periplasm
   Tetrathionate [extracellular space] <-> Tetrathionate [periplasm]

75. L-threonine transport via diffusion (extracellular to periplasm)
   L-Threonine [extracellular space] <-> L-Threonine [periplasm]

76. Trehalose transport via diffusion (extracellular to periplasm)
   Trehalose [extracellular space] <-> Trehalose [periplasm]

77. Tetracycline transport via diffusion (extracellular to periplasm)
   Tetracycline [extracellular space] <-> Tetracycline [periplasm]

78. UDP-D-glucuronate transport via diffusion (extracellular to periplasm)
   UDP-D-glucuronate [extracellular space] <-> UDP-D-glucuronate [periplasm]

79. Uracil transport via diffusion (extracellular to periplasm)
   Uracil [extracellular space] <-> Uracil [periplasm]

80. L-valine transport via diffusion (extracellular to periplasm)
   L-Valine [extracellular space] <-> L-Valine [periplasm]

81. Xanthine transport via diffusion (extracellular to periplasm)
   Xanthine [extracellular space] <-> Xanthine [periplasm]

82. XMP transport via diffusion (extracellular to periplasm)
   Xanthosine 5'-phosphate [extracellular space] <-> Xanthosine 5'-phosphate [periplasm]

83. D-xylose transport via diffusion (extracellular to periplasm)
   D-Xylose [extracellular space] <-> D-Xylose [periplasm]

Genes: k141_93_147, k141_73_33, k141_73_35, k141_86_20, k141_89_165

Subsystem: Transport, Outer Membrane Porin